Reactions with no subsystem in Komagataella phaffii GS115 (part 113 of 129)
Subsystem of modelPP_Glucoseoxidase (edkerk/pcSecYeastSpecies), a genome-scale metabolic model of Komagataella phaffii GS115. It holds 18094 reactions and 849 genes.

16588. PAS_chr2-1_0564_Post_translation_PSTA_sec_SEC61SEC63C_complex
   PAS_chr2-1_0564_translocate_2 => PAS_chr2-1_0564_translocate_3  (cytoplasm)

16589. PAS_chr2-1_0572_Post_translation_PSTA_sec_RAC_complex
   PAS_chr2-1_0572_peptide => PAS_chr2-1_0572_translocate_1  (cytoplasm)

16590. PAS_chr2-1_0572_Post_translation_PSTA_sec_Ssa1_Ydj1_Snl1_complex
   H2O + ATP + PAS_chr2-1_0572_translocate_1 => H+ + Phosphate + ADP + PAS_chr2-1_0572_translocate_2  (cytoplasm)

16591. PAS_chr2-1_0572_Post_translation_PSTA_sec_SEC61SEC63C_complex
   PAS_chr2-1_0572_translocate_2 => PAS_chr2-1_0572_translocate_3  (cytoplasm)

16592. PAS_chr2-1_0572_ERNG_NG_OSTC_complex ER N-glycosylation (PAS_chr2-1_0572_ERNG_NG_sec_OSTC_complex)
   (Glc)3(GlcNAc)2(Man)9(PP-Dol)1 + PAS_chr2-1_0572 => Dolichyl phosphate + PAS_chr2-1_0572_G3M9  (endoplasmic reticulum)

16593. PAS_chr2-1_0572_ERNG_FLI_NG_Cwh41p_complex ER Glycan trimming I (PAS_chr2-1_0572_ERNG_FLI_NG_sec_Cwh41p_complex)
   H2O + PAS_chr2-1_0572_G3M9 => D-Glucose + PAS_chr2-1_0572_G2M9  (endoplasmic reticulum)

16594. PAS_chr2-1_0572_ERNG_FLII_NG_Rot2p_complex ER Glycan trimming II (PAS_chr2-1_0572_ERNG_FLII_NG_sec_Rot2p_complex)
   H2O + PAS_chr2-1_0572_G2M9 => D-Glucose + PAS_chr2-1_0572_G1M9  (endoplasmic reticulum)

16595. PAS_chr2-1_0572_ERNG_FLIII_NG_Rot2p_complex ER Glycan trimming III (PAS_chr2-1_0572_ERNG_FLIII_NG_sec_Rot2p_complex)
   H2O + PAS_chr2-1_0572_G1M9 => D-Glucose + PAS_chr2-1_0572_M9  (endoplasmic reticulum)

16596. PAS_chr2-1_0572_ERNG_FLIV_NG_Mns1p_complex ER demanosylation I (PAS_chr2-1_0572_ERNG_FLIV_NG_sec_Mns1p_complex)
   H2O + PAS_chr2-1_0572_M9 => D-Mannose + PAS_chr2-1_0572_M8  (endoplasmic reticulum)

16597. PAS_chr2-1_0572_M8_s_COPII_normal_ERGL1A_sec_Sec12p_Sar1p_Sec23p_Sec24p_Erv29p_Bet1p_Bos1p_complex Pre budding complex forming for soluble proteins (PAS_chr2-1_0572_COPII_normal_ERGL1A_sec_Sec12p_Sar1p_Sec23p_Sec24p_Erv29p_Bet1p_Bos1p_complex)
   H2O + GTP + PAS_chr2-1_0572_M8 => Phosphate + H+ + GDP + PAS_chr2-1_0572_M8_COP_coated  (endoplasmic reticulum)

16598. PAS_chr2-1_0572_M8_s_COPII_normal_ERGL1A_sec_Sec12p_Sar1p_Shl23p_Lst1p_Erv29p_Bet1p_Bos1p_complex Pre budding complex forming for soluble proteins (PAS_chr2-1_0572_COPII_normal_ERGL1A_sec_Sec12p_Sar1p_Shl23p_Lst1p_Erv29p_Bet1p_Bos1p_complex)
   H2O + GTP + PAS_chr2-1_0572_M8 => Phosphate + H+ + GDP + PAS_chr2-1_0572_M8_COP_coated  (endoplasmic reticulum)

16599. PAS chr2-1 0572 M9 ERAD misfold sec Kar2p complex (PAS_chr2-1_0572_misfold_ERAD_sec_Kar2p_complex)
   11 ATP + 11 H2O + PAS_chr2-1_0572_M9 => 11 ADP + 11 Phosphate + 11 H+ + PAS_chr2-1_0572_M9_misf  (endoplasmic reticulum)

16600. PAS chr2-1 0572 M9 ERAD2B (PAS_chr2-1_0572_ERAD2B)
   PAS_chr2-1_0572_M9_misf => PAS_chr2-1_0572_M9_misf_G1  (endoplasmic reticulum)

16601. PAS_chr2-1_0572_M9_ER demanosylation_s_ERAD3A_sec_Mns1p_complex (PAS_chr2-1_0572_ERAD3A_sec_Mns1p_complex)
   H2O + PAS_chr2-1_0572_M9_misf_G1 => D-Mannose + PAS_chr2-1_0572_M9_misf_G2  (endoplasmic reticulum)

16602. PAS_chr2-1_0572_M9_ERNG_FL_NG_Htm1p_Pdi1P complex ER demanosylation (PAS_chr2-1_0572_ERAD4A_sec_Mnl1p_Pdi1p_complex)
   H2O + PAS_chr2-1_0572_M9_misf_G2 => D-Mannose + PAS_chr2-1_0572_M9_misf_G3  (endoplasmic reticulum)

16603. PAS chr2-1 0572 M9 GPImisfoldII (PAS_chr2-1_0572_ERAD5B)
   PAS_chr2-1_0572_M9_misf_G3 => PAS_chr2-1_0572_M9_misf_G4  (endoplasmic reticulum)

16604. PAS_chr2-1_0572_M9_Survaliancecplx formation of misfoled protein_Yos9p_Hrd3p_Hrd1p_Usa1p_Der1p (PAS_chr2-1_0572_ERADL_sec_Ubc6p_Ubc7p_Yos9p_Hrd1p_Hrd3p_Der1p_Usa1p_complex)
   PAS_chr2-1_0572_M9_misf_G4 => PAS_chr2-1_0572_M9_misf_G5  (endoplasmic reticulum)

16605. PAS chr2-1 0572 M9 cycle accumulation (PAS_chr2-1_0572_cycle_accumulation)
   PAS_chr2-1_0572_M9_misf => PAS_chr2-1_0572_M9_misf2  (endoplasmic reticulum)

16606. PAS chr2-1 0572 M9 cycle accumulation sec acc kar2p complex (PAS_chr2-1_0572_cycle_accumulation_sec_acc_Kar2p_complex)
   110 ATP + 110 H2O + PAS_chr2-1_0572_M9_misf2 => 110 ADP + 110 Phosphate + 110 H+ + PAS_chr2-1_0572_M9_misfolding_acc  (endoplasmic reticulum)

16607. PAS_chr2-1_0589_Post_translation_PSTA_sec_RAC_complex
   PAS_chr2-1_0589_peptide => PAS_chr2-1_0589_translocate_1  (cytoplasm)

16608. PAS_chr2-1_0589_Post_translation_PSTA_sec_Ssa1_Ydj1_Snl1_complex
   H2O + ATP + PAS_chr2-1_0589_translocate_1 => H+ + Phosphate + ADP + PAS_chr2-1_0589_translocate_2  (cytoplasm)

16609. PAS_chr2-1_0589_Post_translation_PSTA_sec_SEC61SEC63C_complex
   PAS_chr2-1_0589_translocate_2 => PAS_chr2-1_0589_translocate_3  (cytoplasm)

16610. PAS_chr2-1_0589_ERNG_NG_OSTC_complex ER N-glycosylation (PAS_chr2-1_0589_ERNG_NG_sec_OSTC_complex)
   (Glc)3(GlcNAc)2(Man)9(PP-Dol)1 + PAS_chr2-1_0589 => Dolichyl phosphate + PAS_chr2-1_0589_G3M9  (endoplasmic reticulum)

16611. PAS_chr2-1_0589_ERNG_FLI_NG_Cwh41p_complex ER Glycan trimming I (PAS_chr2-1_0589_ERNG_FLI_NG_sec_Cwh41p_complex)
   H2O + PAS_chr2-1_0589_G3M9 => D-Glucose + PAS_chr2-1_0589_G2M9  (endoplasmic reticulum)

16612. PAS_chr2-1_0589_ERNG_FLII_NG_Rot2p_complex ER Glycan trimming II (PAS_chr2-1_0589_ERNG_FLII_NG_sec_Rot2p_complex)
   H2O + PAS_chr2-1_0589_G2M9 => D-Glucose + PAS_chr2-1_0589_G1M9  (endoplasmic reticulum)

16613. PAS_chr2-1_0589_ERNG_FLIII_NG_Rot2p_complex ER Glycan trimming III (PAS_chr2-1_0589_ERNG_FLIII_NG_sec_Rot2p_complex)
   H2O + PAS_chr2-1_0589_G1M9 => D-Glucose + PAS_chr2-1_0589_M9  (endoplasmic reticulum)

16614. PAS_chr2-1_0589_ERNG_FLIV_NG_Mns1p_complex ER demanosylation I (PAS_chr2-1_0589_ERNG_FLIV_NG_sec_Mns1p_complex)
   H2O + PAS_chr2-1_0589_M9 => D-Mannose + PAS_chr2-1_0589_M8  (endoplasmic reticulum)

16615. PAS_chr2-1_0589_M8_COPII_TransM_ERGL1B_sec_Sec12p_Sar1p_Sec23p_Sec24p_Bet1p_Bos1p_complex Pre budding complex forming for soluble proteins (PAS_chr2-1_0589_COPII_TransM_ERGL1B_sec_Sec12p_Sar1p_Sec23p_Sec24p_Bet1p_Bos1p_complex)
   H2O + GTP + PAS_chr2-1_0589_M8 => Phosphate + H+ + GDP + PAS_chr2-1_0589_M8_COP_coated  (endoplasmic reticulum)

16616. PAS_chr2-1_0589_M8_COPII_TransM_ERGL1B_sec_Sec12p_Sar1p_Shl23p_Lst1p_Bet1p_Bos1p_complex Pre budding complex forming for soluble proteins (PAS_chr2-1_0589_COPII_TransM_ERGL1B_sec_Sec12p_Sar1p_Shl23p_Lst1p_Bet1p_Bos1p_complex)
   H2O + GTP + PAS_chr2-1_0589_M8 => Phosphate + H+ + GDP + PAS_chr2-1_0589_M8_COP_coated  (endoplasmic reticulum)

16617. PAS chr2-1 0589 M9 ERAD misfold sec Kar2p complex (PAS_chr2-1_0589_misfold_ERAD_sec_Kar2p_complex)
   4 ATP + 4 H2O + PAS_chr2-1_0589_M9 => 4 ADP + 4 Phosphate + 4 H+ + PAS_chr2-1_0589_M9_misf  (endoplasmic reticulum)

16618. PAS chr2-1 0589 M9 ERAD2B (PAS_chr2-1_0589_ERAD2B)
   PAS_chr2-1_0589_M9_misf => PAS_chr2-1_0589_M9_misf_G1  (endoplasmic reticulum)

16619. PAS_chr2-1_0589_M9_ER demanosylation_s_ERAD3A_sec_Mns1p_complex (PAS_chr2-1_0589_ERAD3A_sec_Mns1p_complex)
   H2O + PAS_chr2-1_0589_M9_misf_G1 => D-Mannose + PAS_chr2-1_0589_M9_misf_G2  (endoplasmic reticulum)

16620. PAS_chr2-1_0589_M9_ERNG_FL_NG_Htm1p_Pdi1P complex ER demanosylation (PAS_chr2-1_0589_ERAD4A_sec_Mnl1p_Pdi1p_complex)
   H2O + PAS_chr2-1_0589_M9_misf_G2 => D-Mannose + PAS_chr2-1_0589_M9_misf_G3  (endoplasmic reticulum)

16621. PAS chr2-1 0589 M9 GPImisfoldII (PAS_chr2-1_0589_ERAD5B)
   PAS_chr2-1_0589_M9_misf_G3 => PAS_chr2-1_0589_M9_misf_G4  (endoplasmic reticulum)

16622. PAS chr2-1 0589 M9 sec Ubc6p Ubc7p Hrd1p Hrd3p Der1p complex (PAS_chr2-1_0589_ERADM_sec_Ubc6p_Ubc7p_Hrd1p_Hrd3p_Der1p_complex)
   PAS_chr2-1_0589_M9_misf_G4 => PAS_chr2-1_0589_M9_misf_G5  (endoplasmic reticulum)

16623. PAS chr2-1 0589 M9 ERADM2 sec Ubc6p Ubc7p Doa10p complex (PAS_chr2-1_0589_ERADM2_sec_Ubc6p_Ubc7p_Doa10p_complex)
   PAS_chr2-1_0589_M9_misf_G4 => PAS_chr2-1_0589_M9_misf_G5  (endoplasmic reticulum)

16624. PAS chr2-1 0589 M9 cycle accumulation (PAS_chr2-1_0589_cycle_accumulation)
   PAS_chr2-1_0589_M9_misf => PAS_chr2-1_0589_M9_misf2  (endoplasmic reticulum)

16625. PAS chr2-1 0589 M9 cycle accumulation sec acc kar2p complex (PAS_chr2-1_0589_cycle_accumulation_sec_acc_Kar2p_complex)
   40 ATP + 40 H2O + PAS_chr2-1_0589_M9_misf2 => 40 ADP + 40 Phosphate + 40 H+ + PAS_chr2-1_0589_M9_misfolding_acc  (endoplasmic reticulum)

16626. PAS_chr2-1_0633 signal peptide recognition (PAS_chr2-1_0633_co_translation_TC_sec_SRPC_complex)
   PAS_chr2-1_0633_peptide => PAS_chr2-1_0633_translocate_1  (cytoplasm)

16627. PAS_chr2-1_0633 signal peptide recognition (PAS_chr2-1_0633_co_translation_TC_sec_SRC_complex)
   PAS_chr2-1_0633_translocate_1 => PAS_chr2-1_0633_translocate_2  (cytoplasm)

16628. Biding of PAS_chr2-1_0633-SRPC-SRC to the translocator SEC61C SRCPC and SRC dissociation (PAS_chr2-1_0633_co_translation_TC_sec_SEC61C_complex)
   2 H2O + 2 GTP + PAS_chr2-1_0633_translocate_2 => H+ + 2 Phosphate + 2 GDP + PAS_chr2-1_0633_translocate_3  (cytoplasm)

16629. Biding of PAS_chr2-1_0633-SRPC-SRC to the translocator SEC61C alternative SRCPC and SRC dissociation (PAS_chr2-1_0633_co_translation_TC_sec_SSH1C_complex)
   2 H2O + 2 GTP + PAS_chr2-1_0633_translocate_2 => H+ + 2 Phosphate + 2 GDP + PAS_chr2-1_0633_translocate_3  (cytoplasm)

16630. PAS_chr2-1_0636 signal peptide recognition (PAS_chr2-1_0636_co_translation_TC_sec_SRPC_complex)
   PAS_chr2-1_0636_peptide => PAS_chr2-1_0636_translocate_1  (cytoplasm)

16631. PAS_chr2-1_0636 signal peptide recognition (PAS_chr2-1_0636_co_translation_TC_sec_SRC_complex)
   PAS_chr2-1_0636_translocate_1 => PAS_chr2-1_0636_translocate_2  (cytoplasm)

16632. Biding of PAS_chr2-1_0636-SRPC-SRC to the translocator SEC61C SRCPC and SRC dissociation (PAS_chr2-1_0636_co_translation_TC_sec_SEC61C_complex)
   2 H2O + 2 GTP + PAS_chr2-1_0636_translocate_2 => H+ + 2 Phosphate + 2 GDP + PAS_chr2-1_0636_translocate_3  (cytoplasm)

16633. Biding of PAS_chr2-1_0636-SRPC-SRC to the translocator SEC61C alternative SRCPC and SRC dissociation (PAS_chr2-1_0636_co_translation_TC_sec_SSH1C_complex)
   2 H2O + 2 GTP + PAS_chr2-1_0636_translocate_2 => H+ + 2 Phosphate + 2 GDP + PAS_chr2-1_0636_translocate_3  (cytoplasm)

16634. PAS_chr2-1_0636_ERNG_NG_OSTC_complex ER N-glycosylation (PAS_chr2-1_0636_ERNG_NG_sec_OSTC_complex)
   (Glc)3(GlcNAc)2(Man)9(PP-Dol)1 + PAS_chr2-1_0636 => Dolichyl phosphate + PAS_chr2-1_0636_G3M9  (endoplasmic reticulum)

16635. PAS_chr2-1_0636_ERNG_FLI_NG_Cwh41p_complex ER Glycan trimming I (PAS_chr2-1_0636_ERNG_FLI_NG_sec_Cwh41p_complex)
   H2O + PAS_chr2-1_0636_G3M9 => D-Glucose + PAS_chr2-1_0636_G2M9  (endoplasmic reticulum)

16636. PAS_chr2-1_0636_ERNG_FLII_NG_Rot2p_complex ER Glycan trimming II (PAS_chr2-1_0636_ERNG_FLII_NG_sec_Rot2p_complex)
   H2O + PAS_chr2-1_0636_G2M9 => D-Glucose + PAS_chr2-1_0636_G1M9  (endoplasmic reticulum)

16637. PAS_chr2-1_0636_ERNG_FLIII_NG_Rot2p_complex ER Glycan trimming III (PAS_chr2-1_0636_ERNG_FLIII_NG_sec_Rot2p_complex)
   H2O + PAS_chr2-1_0636_G1M9 => D-Glucose + PAS_chr2-1_0636_M9  (endoplasmic reticulum)

16638. PAS_chr2-1_0636_ERNG_FLIV_NG_Mns1p_complex ER demanosylation I (PAS_chr2-1_0636_ERNG_FLIV_NG_sec_Mns1p_complex)
   H2O + PAS_chr2-1_0636_M9 => D-Mannose + PAS_chr2-1_0636_M8  (endoplasmic reticulum)

16639. PAS_chr2-1_0636_M8_COPII_TransM_ERGL1B_sec_Sec12p_Sar1p_Sec23p_Sec24p_Bet1p_Bos1p_complex Pre budding complex forming for soluble proteins (PAS_chr2-1_0636_COPII_TransM_ERGL1B_sec_Sec12p_Sar1p_Sec23p_Sec24p_Bet1p_Bos1p_complex)
   H2O + GTP + PAS_chr2-1_0636_M8 => Phosphate + H+ + GDP + PAS_chr2-1_0636_M8_COP_coated  (endoplasmic reticulum)

16640. PAS_chr2-1_0636_M8_COPII_TransM_ERGL1B_sec_Sec12p_Sar1p_Shl23p_Lst1p_Bet1p_Bos1p_complex Pre budding complex forming for soluble proteins (PAS_chr2-1_0636_COPII_TransM_ERGL1B_sec_Sec12p_Sar1p_Shl23p_Lst1p_Bet1p_Bos1p_complex)
   H2O + GTP + PAS_chr2-1_0636_M8 => Phosphate + H+ + GDP + PAS_chr2-1_0636_M8_COP_coated  (endoplasmic reticulum)

16641. PAS chr2-1 0636 M9 ERAD misfold sec Kar2p complex (PAS_chr2-1_0636_misfold_ERAD_sec_Kar2p_complex)
   6 ATP + 6 H2O + PAS_chr2-1_0636_M9 => 6 ADP + 6 Phosphate + 6 H+ + PAS_chr2-1_0636_M9_misf  (endoplasmic reticulum)

16642. PAS chr2-1 0636 M9 ERAD2B (PAS_chr2-1_0636_ERAD2B)
   PAS_chr2-1_0636_M9_misf => PAS_chr2-1_0636_M9_misf_G1  (endoplasmic reticulum)

16643. PAS_chr2-1_0636_M9_ER demanosylation_s_ERAD3A_sec_Mns1p_complex (PAS_chr2-1_0636_ERAD3A_sec_Mns1p_complex)
   H2O + PAS_chr2-1_0636_M9_misf_G1 => D-Mannose + PAS_chr2-1_0636_M9_misf_G2  (endoplasmic reticulum)

16644. PAS_chr2-1_0636_M9_ERNG_FL_NG_Htm1p_Pdi1P complex ER demanosylation (PAS_chr2-1_0636_ERAD4A_sec_Mnl1p_Pdi1p_complex)
   H2O + PAS_chr2-1_0636_M9_misf_G2 => D-Mannose + PAS_chr2-1_0636_M9_misf_G3  (endoplasmic reticulum)

16645. PAS chr2-1 0636 M9 GPImisfoldII (PAS_chr2-1_0636_ERAD5B)
   PAS_chr2-1_0636_M9_misf_G3 => PAS_chr2-1_0636_M9_misf_G4  (endoplasmic reticulum)

16646. PAS chr2-1 0636 M9 sec Ubc6p Ubc7p Hrd1p Hrd3p Der1p complex (PAS_chr2-1_0636_ERADM_sec_Ubc6p_Ubc7p_Hrd1p_Hrd3p_Der1p_complex)
   PAS_chr2-1_0636_M9_misf_G4 => PAS_chr2-1_0636_M9_misf_G5  (endoplasmic reticulum)

16647. PAS chr2-1 0636 M9 ERADM2 sec Ubc6p Ubc7p Doa10p complex (PAS_chr2-1_0636_ERADM2_sec_Ubc6p_Ubc7p_Doa10p_complex)
   PAS_chr2-1_0636_M9_misf_G4 => PAS_chr2-1_0636_M9_misf_G5  (endoplasmic reticulum)

16648. PAS chr2-1 0636 M9 cycle accumulation (PAS_chr2-1_0636_cycle_accumulation)
   PAS_chr2-1_0636_M9_misf => PAS_chr2-1_0636_M9_misf2  (endoplasmic reticulum)

16649. PAS chr2-1 0636 M9 cycle accumulation sec acc kar2p complex (PAS_chr2-1_0636_cycle_accumulation_sec_acc_Kar2p_complex)
   60 ATP + 60 H2O + PAS_chr2-1_0636_M9_misf2 => 60 ADP + 60 Phosphate + 60 H+ + PAS_chr2-1_0636_M9_misfolding_acc  (endoplasmic reticulum)

16650. PAS_chr2-1_0644_Post_translation_PSTA_sec_RAC_complex
   PAS_chr2-1_0644_peptide => PAS_chr2-1_0644_translocate_1  (cytoplasm)

16651. PAS_chr2-1_0644_Post_translation_PSTA_sec_Ssa1_Ydj1_Snl1_complex
   H2O + ATP + PAS_chr2-1_0644_translocate_1 => H+ + Phosphate + ADP + PAS_chr2-1_0644_translocate_2  (cytoplasm)

16652. PAS_chr2-1_0644_Post_translation_PSTA_sec_SEC61SEC63C_complex
   PAS_chr2-1_0644_translocate_2 => PAS_chr2-1_0644_translocate_3  (cytoplasm)

16653. PAS_chr2-1_0699_Post_translation_PSTA_sec_RAC_complex
   PAS_chr2-1_0699_peptide => PAS_chr2-1_0699_translocate_1  (cytoplasm)

16654. PAS_chr2-1_0699_Post_translation_PSTA_sec_Ssa1_Ydj1_Snl1_complex
   H2O + ATP + PAS_chr2-1_0699_translocate_1 => H+ + Phosphate + ADP + PAS_chr2-1_0699_translocate_2  (cytoplasm)

16655. PAS_chr2-1_0699_Post_translation_PSTA_sec_SEC61SEC63C_complex
   PAS_chr2-1_0699_translocate_2 => PAS_chr2-1_0699_translocate_3  (cytoplasm)

16656. PAS_chr2-1_0699_ERNG_NG_OSTC_complex ER N-glycosylation (PAS_chr2-1_0699_ERNG_NG_sec_OSTC_complex)
   4 (Glc)3(GlcNAc)2(Man)9(PP-Dol)1 + PAS_chr2-1_0699 => 4 Dolichyl phosphate + PAS_chr2-1_0699_G3M9  (endoplasmic reticulum)

16657. PAS_chr2-1_0699_ERNG_FLI_NG_Cwh41p_complex ER Glycan trimming I (PAS_chr2-1_0699_ERNG_FLI_NG_sec_Cwh41p_complex)
   4 H2O + PAS_chr2-1_0699_G3M9 => 4 D-Glucose + PAS_chr2-1_0699_G2M9  (endoplasmic reticulum)

16658. PAS_chr2-1_0699_ERNG_FLII_NG_Rot2p_complex ER Glycan trimming II (PAS_chr2-1_0699_ERNG_FLII_NG_sec_Rot2p_complex)
   4 H2O + PAS_chr2-1_0699_G2M9 => 4 D-Glucose + PAS_chr2-1_0699_G1M9  (endoplasmic reticulum)

16659. PAS_chr2-1_0699_ERNG_FLIII_NG_Rot2p_complex ER Glycan trimming III (PAS_chr2-1_0699_ERNG_FLIII_NG_sec_Rot2p_complex)
   4 H2O + PAS_chr2-1_0699_G1M9 => 4 D-Glucose + PAS_chr2-1_0699_M9  (endoplasmic reticulum)

16660. PAS_chr2-1_0699_ERNG_FLIV_NG_Mns1p_complex ER demanosylation I (PAS_chr2-1_0699_ERNG_FLIV_NG_sec_Mns1p_complex)
   4 H2O + PAS_chr2-1_0699_M9 => 4 D-Mannose + PAS_chr2-1_0699_M8  (endoplasmic reticulum)

16661. PAS_chr2-1_0699_M8_COPII_TransM_ERGL1B_sec_Sec12p_Sar1p_Sec23p_Sec24p_Bet1p_Bos1p_complex Pre budding complex forming for soluble proteins (PAS_chr2-1_0699_COPII_TransM_ERGL1B_sec_Sec12p_Sar1p_Sec23p_Sec24p_Bet1p_Bos1p_complex)
   H2O + GTP + PAS_chr2-1_0699_M8 => Phosphate + H+ + GDP + PAS_chr2-1_0699_M8_COP_coated  (endoplasmic reticulum)

16662. PAS_chr2-1_0699_M8_COPII_TransM_ERGL1B_sec_Sec12p_Sar1p_Shl23p_Lst1p_Bet1p_Bos1p_complex Pre budding complex forming for soluble proteins (PAS_chr2-1_0699_COPII_TransM_ERGL1B_sec_Sec12p_Sar1p_Shl23p_Lst1p_Bet1p_Bos1p_complex)
   H2O + GTP + PAS_chr2-1_0699_M8 => Phosphate + H+ + GDP + PAS_chr2-1_0699_M8_COP_coated  (endoplasmic reticulum)

16663. PAS chr2-1 0699 M9 ERAD misfold sec Kar2p complex (PAS_chr2-1_0699_misfold_ERAD_sec_Kar2p_complex)
   27 ATP + 27 H2O + PAS_chr2-1_0699_M9 => 27 ADP + 27 Phosphate + 27 H+ + PAS_chr2-1_0699_M9_misf  (endoplasmic reticulum)

16664. PAS chr2-1 0699 M9 ERAD2B (PAS_chr2-1_0699_ERAD2B)
   PAS_chr2-1_0699_M9_misf => PAS_chr2-1_0699_M9_misf_G1  (endoplasmic reticulum)

16665. PAS_chr2-1_0699_M9_ER demanosylation_s_ERAD3A_sec_Mns1p_complex (PAS_chr2-1_0699_ERAD3A_sec_Mns1p_complex)
   4 H2O + PAS_chr2-1_0699_M9_misf_G1 => 4 D-Mannose + PAS_chr2-1_0699_M9_misf_G2  (endoplasmic reticulum)

16666. PAS_chr2-1_0699_M9_ERNG_FL_NG_Htm1p_Pdi1P complex ER demanosylation (PAS_chr2-1_0699_ERAD4A_sec_Mnl1p_Pdi1p_complex)
   4 H2O + PAS_chr2-1_0699_M9_misf_G2 => 4 D-Mannose + PAS_chr2-1_0699_M9_misf_G3  (endoplasmic reticulum)

16667. PAS chr2-1 0699 M9 GPImisfoldII (PAS_chr2-1_0699_ERAD5B)
   PAS_chr2-1_0699_M9_misf_G3 => PAS_chr2-1_0699_M9_misf_G4  (endoplasmic reticulum)

16668. PAS chr2-1 0699 M9 sec Ubc6p Ubc7p Hrd1p Hrd3p Der1p complex (PAS_chr2-1_0699_ERADM_sec_Ubc6p_Ubc7p_Hrd1p_Hrd3p_Der1p_complex)
   PAS_chr2-1_0699_M9_misf_G4 => PAS_chr2-1_0699_M9_misf_G5  (endoplasmic reticulum)

16669. PAS chr2-1 0699 M9 ERADM2 sec Ubc6p Ubc7p Doa10p complex (PAS_chr2-1_0699_ERADM2_sec_Ubc6p_Ubc7p_Doa10p_complex)
   PAS_chr2-1_0699_M9_misf_G4 => PAS_chr2-1_0699_M9_misf_G5  (endoplasmic reticulum)

16670. PAS chr2-1 0699 M9 cycle accumulation (PAS_chr2-1_0699_cycle_accumulation)
   PAS_chr2-1_0699_M9_misf => PAS_chr2-1_0699_M9_misf2  (endoplasmic reticulum)

16671. PAS chr2-1 0699 M9 cycle accumulation sec acc kar2p complex (PAS_chr2-1_0699_cycle_accumulation_sec_acc_Kar2p_complex)
   270 ATP + 270 H2O + PAS_chr2-1_0699_M9_misf2 => 270 ADP + 270 Phosphate + 270 H+ + PAS_chr2-1_0699_M9_misfolding_acc  (endoplasmic reticulum)

16672. PAS_chr2-1_0772_Post_translation_PSTA_sec_RAC_complex
   PAS_chr2-1_0772_peptide => PAS_chr2-1_0772_translocate_1  (cytoplasm)

16673. PAS_chr2-1_0772_Post_translation_PSTA_sec_Ssa1_Ydj1_Snl1_complex
   H2O + ATP + PAS_chr2-1_0772_translocate_1 => H+ + Phosphate + ADP + PAS_chr2-1_0772_translocate_2  (cytoplasm)

16674. PAS_chr2-1_0772_Post_translation_PSTA_sec_SEC61SEC63C_complex
   PAS_chr2-1_0772_translocate_2 => PAS_chr2-1_0772_translocate_3  (cytoplasm)

16675. PAS_chr2-1_0772_ERNG_NG_OSTC_complex ER N-glycosylation (PAS_chr2-1_0772_ERNG_NG_sec_OSTC_complex)
   (Glc)3(GlcNAc)2(Man)9(PP-Dol)1 + PAS_chr2-1_0772 => Dolichyl phosphate + PAS_chr2-1_0772_G3M9  (endoplasmic reticulum)

16676. PAS_chr2-1_0772_ERNG_FLI_NG_Cwh41p_complex ER Glycan trimming I (PAS_chr2-1_0772_ERNG_FLI_NG_sec_Cwh41p_complex)
   H2O + PAS_chr2-1_0772_G3M9 => D-Glucose + PAS_chr2-1_0772_G2M9  (endoplasmic reticulum)

16677. PAS_chr2-1_0772_ERNG_FLII_NG_Rot2p_complex ER Glycan trimming II (PAS_chr2-1_0772_ERNG_FLII_NG_sec_Rot2p_complex)
   H2O + PAS_chr2-1_0772_G2M9 => D-Glucose + PAS_chr2-1_0772_G1M9  (endoplasmic reticulum)

16678. PAS_chr2-1_0772_ERNG_FLIII_NG_Rot2p_complex ER Glycan trimming III (PAS_chr2-1_0772_ERNG_FLIII_NG_sec_Rot2p_complex)
   H2O + PAS_chr2-1_0772_G1M9 => D-Glucose + PAS_chr2-1_0772_M9  (endoplasmic reticulum)

16679. PAS_chr2-1_0772_ERNG_FLIV_NG_Mns1p_complex ER demanosylation I (PAS_chr2-1_0772_ERNG_FLIV_NG_sec_Mns1p_complex)
   H2O + PAS_chr2-1_0772_M9 => D-Mannose + PAS_chr2-1_0772_M8  (endoplasmic reticulum)

16680. PAS_chr2-1_0772_M8_COPII_TransM_ERGL1B_sec_Sec12p_Sar1p_Sec23p_Sec24p_Bet1p_Bos1p_complex Pre budding complex forming for soluble proteins (PAS_chr2-1_0772_COPII_TransM_ERGL1B_sec_Sec12p_Sar1p_Sec23p_Sec24p_Bet1p_Bos1p_complex)
   H2O + GTP + PAS_chr2-1_0772_M8 => Phosphate + H+ + GDP + PAS_chr2-1_0772_M8_COP_coated  (endoplasmic reticulum)

16681. PAS_chr2-1_0772_M8_COPII_TransM_ERGL1B_sec_Sec12p_Sar1p_Shl23p_Lst1p_Bet1p_Bos1p_complex Pre budding complex forming for soluble proteins (PAS_chr2-1_0772_COPII_TransM_ERGL1B_sec_Sec12p_Sar1p_Shl23p_Lst1p_Bet1p_Bos1p_complex)
   H2O + GTP + PAS_chr2-1_0772_M8 => Phosphate + H+ + GDP + PAS_chr2-1_0772_M8_COP_coated  (endoplasmic reticulum)

16682. PAS chr2-1 0772 M9 ERAD misfold sec Kar2p complex (PAS_chr2-1_0772_misfold_ERAD_sec_Kar2p_complex)
   11 ATP + 11 H2O + PAS_chr2-1_0772_M9 => 11 ADP + 11 Phosphate + 11 H+ + PAS_chr2-1_0772_M9_misf  (endoplasmic reticulum)

16683. PAS chr2-1 0772 M9 ERAD2B (PAS_chr2-1_0772_ERAD2B)
   PAS_chr2-1_0772_M9_misf => PAS_chr2-1_0772_M9_misf_G1  (endoplasmic reticulum)

16684. PAS_chr2-1_0772_M9_ER demanosylation_s_ERAD3A_sec_Mns1p_complex (PAS_chr2-1_0772_ERAD3A_sec_Mns1p_complex)
   H2O + PAS_chr2-1_0772_M9_misf_G1 => D-Mannose + PAS_chr2-1_0772_M9_misf_G2  (endoplasmic reticulum)

16685. PAS_chr2-1_0772_M9_ERNG_FL_NG_Htm1p_Pdi1P complex ER demanosylation (PAS_chr2-1_0772_ERAD4A_sec_Mnl1p_Pdi1p_complex)
   H2O + PAS_chr2-1_0772_M9_misf_G2 => D-Mannose + PAS_chr2-1_0772_M9_misf_G3  (endoplasmic reticulum)

16686. PAS chr2-1 0772 M9 GPImisfoldII (PAS_chr2-1_0772_ERAD5B)
   PAS_chr2-1_0772_M9_misf_G3 => PAS_chr2-1_0772_M9_misf_G4  (endoplasmic reticulum)

16687. PAS chr2-1 0772 M9 sec Ubc6p Ubc7p Hrd1p Hrd3p Der1p complex (PAS_chr2-1_0772_ERADM_sec_Ubc6p_Ubc7p_Hrd1p_Hrd3p_Der1p_complex)
   PAS_chr2-1_0772_M9_misf_G4 => PAS_chr2-1_0772_M9_misf_G5  (endoplasmic reticulum)

16688. PAS chr2-1 0772 M9 ERADM2 sec Ubc6p Ubc7p Doa10p complex (PAS_chr2-1_0772_ERADM2_sec_Ubc6p_Ubc7p_Doa10p_complex)
   PAS_chr2-1_0772_M9_misf_G4 => PAS_chr2-1_0772_M9_misf_G5  (endoplasmic reticulum)

16689. PAS chr2-1 0772 M9 cycle accumulation (PAS_chr2-1_0772_cycle_accumulation)
   PAS_chr2-1_0772_M9_misf => PAS_chr2-1_0772_M9_misf2  (endoplasmic reticulum)

16690. PAS chr2-1 0772 M9 cycle accumulation sec acc kar2p complex (PAS_chr2-1_0772_cycle_accumulation_sec_acc_Kar2p_complex)
   110 ATP + 110 H2O + PAS_chr2-1_0772_M9_misf2 => 110 ADP + 110 Phosphate + 110 H+ + PAS_chr2-1_0772_M9_misfolding_acc  (endoplasmic reticulum)

16691. PAS_chr2-1_0788 folding into c (PAS_chr2-1_0788_folding_c)
   PAS_chr2-1_0788_peptide => PAS_chr2-1_0788_folding  (cytoplasm)

16692. PAS_chr2-1_0788 Misfolding (PAS_chr2-1_0788_misfold_c)
   PAS_chr2-1_0788_folding => PAS_chr2-1_0788_misfolding  (cytoplasm)

16693. PAS_chr2-1_0788 Misfolding (PAS_chr2-1_0788_degradation_misfolding_c)
   PAS_chr2-1_0788_misfolding => PAS_chr2-1_0788_subunit  (cytoplasm)

16694. r_PAS_chr2-1_0788_subunit_degradation
   595 H2O + 595 ATP + PAS_chr2-1_0788_subunit => 595 H+ + 595 Phosphate + 13 L-Glutamine + 21 L-Glutamate + 595 ADP + 10 L-Methionine + 52 L-Serine + 15 L-Alanine + 25 L-Aspartate + 20 Glycine + 26 L-Asparagine + 25 L-Arginine + 7 L-Tryptophan + 18 L-Phenylalanine + 29 L-Lysine + 19 L-Tyrosine + 25 L-Threonine + 4 L-Cysteine + 49 L-Leucine + 14 L-Histidine + 30 L-Valine + 20 L-Proline + 37 L-Isoleucine  (cytoplasm)

16695. PAS_chr2-1_0892 folding into c (PAS_chr2-1_0892_folding_c)
   PAS_chr2-1_0892_peptide => PAS_chr2-1_0892_folding  (cytoplasm)

16696. PAS_chr2-1_0892 Misfolding (PAS_chr2-1_0892_misfold_c)
   PAS_chr2-1_0892_folding => PAS_chr2-1_0892_misfolding  (cytoplasm)

16697. PAS_chr2-1_0892 Misfolding (PAS_chr2-1_0892_degradation_misfolding_c)
   PAS_chr2-1_0892_misfolding => PAS_chr2-1_0892_subunit  (cytoplasm)

16698. r_PAS_chr2-1_0892_subunit_degradation
   497 H2O + 497 ATP + PAS_chr2-1_0892_subunit => 497 H+ + 497 Phosphate + 24 L-Glutamine + 22 L-Glutamate + 497 ADP + 24 L-Methionine + 38 L-Serine + 44 L-Alanine + 15 L-Aspartate + 33 Glycine + 38 L-Asparagine + 15 L-Arginine + 14 L-Phenylalanine + 7 L-Lysine + 7 L-Tyrosine + 24 L-Threonine + 24 L-Leucine + 3 L-Histidine + 13 L-Valine + 28 L-Proline + 11 L-Isoleucine  (cytoplasm)

16699. PAS_chr2-2_0066 folding into c (PAS_chr2-2_0066_folding_c)
   PAS_chr2-2_0066_peptide => PAS_chr2-2_0066_folding  (cytoplasm)

16700. PAS_chr2-2_0066 Misfolding (PAS_chr2-2_0066_misfold_c)
   PAS_chr2-2_0066_folding => PAS_chr2-2_0066_misfolding  (cytoplasm)

16701. PAS_chr2-2_0066 Misfolding (PAS_chr2-2_0066_degradation_misfolding_c)
   PAS_chr2-2_0066_misfolding => PAS_chr2-2_0066_subunit  (cytoplasm)

16702. r_PAS_chr2-2_0066_subunit_degradation
   522 H2O + 522 ATP + PAS_chr2-2_0066_subunit => 522 H+ + 522 Phosphate + 23 L-Glutamine + 28 L-Glutamate + 522 ADP + 8 L-Methionine + 23 L-Serine + 25 L-Alanine + 28 L-Aspartate + 50 Glycine + 12 L-Asparagine + 18 L-Arginine + 12 L-Phenylalanine + 33 L-Lysine + 12 L-Tyrosine + 15 L-Threonine + 10 L-Cysteine + 25 L-Leucine + 6 L-Histidine + 29 L-Valine + 22 L-Proline + 24 L-Isoleucine  (cytoplasm)

16703. PAS_chr2-2_0087_Post_translation_PSTA_sec_RAC_complex
   PAS_chr2-2_0087_peptide => PAS_chr2-2_0087_translocate_1  (cytoplasm)

16704. PAS_chr2-2_0087_Post_translation_PSTA_sec_Ssa1_Ydj1_Snl1_complex
   H2O + ATP + PAS_chr2-2_0087_translocate_1 => H+ + Phosphate + ADP + PAS_chr2-2_0087_translocate_2  (cytoplasm)

16705. PAS_chr2-2_0087_Post_translation_PSTA_sec_SEC61SEC63C_complex
   PAS_chr2-2_0087_translocate_2 => PAS_chr2-2_0087_translocate_3  (cytoplasm)

16706. PAS_chr2-2_0114_Post_translation_PSTA_sec_RAC_complex
   PAS_chr2-2_0114_peptide => PAS_chr2-2_0114_translocate_1  (cytoplasm)

16707. PAS_chr2-2_0114_Post_translation_PSTA_sec_Ssa1_Ydj1_Snl1_complex
   H2O + ATP + PAS_chr2-2_0114_translocate_1 => H+ + Phosphate + ADP + PAS_chr2-2_0114_translocate_2  (cytoplasm)

16708. PAS_chr2-2_0114_Post_translation_PSTA_sec_SEC61SEC63C_complex
   PAS_chr2-2_0114_translocate_2 => PAS_chr2-2_0114_translocate_3  (cytoplasm)

16709. PAS_chr2-2_0180_Post_translation_PSTA_sec_RAC_complex
   PAS_chr2-2_0180_peptide => PAS_chr2-2_0180_translocate_1  (cytoplasm)

16710. PAS_chr2-2_0180_Post_translation_PSTA_sec_Ssa1_Ydj1_Snl1_complex
   H2O + ATP + PAS_chr2-2_0180_translocate_1 => H+ + Phosphate + ADP + PAS_chr2-2_0180_translocate_2  (cytoplasm)

16711. PAS_chr2-2_0180_Post_translation_PSTA_sec_SEC61SEC63C_complex
   PAS_chr2-2_0180_translocate_2 => PAS_chr2-2_0180_translocate_3  (cytoplasm)

16712. PAS_chr2-2_0180_ERNG_NG_OSTC_complex ER N-glycosylation (PAS_chr2-2_0180_ERNG_NG_sec_OSTC_complex)
   (Glc)3(GlcNAc)2(Man)9(PP-Dol)1 + PAS_chr2-2_0180 => Dolichyl phosphate + PAS_chr2-2_0180_G3M9  (endoplasmic reticulum)

16713. PAS_chr2-2_0180_ERNG_FLI_NG_Cwh41p_complex ER Glycan trimming I (PAS_chr2-2_0180_ERNG_FLI_NG_sec_Cwh41p_complex)
   H2O + PAS_chr2-2_0180_G3M9 => D-Glucose + PAS_chr2-2_0180_G2M9  (endoplasmic reticulum)

16714. PAS_chr2-2_0180_ERNG_FLII_NG_Rot2p_complex ER Glycan trimming II (PAS_chr2-2_0180_ERNG_FLII_NG_sec_Rot2p_complex)
   H2O + PAS_chr2-2_0180_G2M9 => D-Glucose + PAS_chr2-2_0180_G1M9  (endoplasmic reticulum)

16715. PAS_chr2-2_0180_ERNG_FLIII_NG_Rot2p_complex ER Glycan trimming III (PAS_chr2-2_0180_ERNG_FLIII_NG_sec_Rot2p_complex)
   H2O + PAS_chr2-2_0180_G1M9 => D-Glucose + PAS_chr2-2_0180_M9  (endoplasmic reticulum)

16716. PAS_chr2-2_0180_ERNG_FLIV_NG_Mns1p_complex ER demanosylation I (PAS_chr2-2_0180_ERNG_FLIV_NG_sec_Mns1p_complex)
   H2O + PAS_chr2-2_0180_M9 => D-Mannose + PAS_chr2-2_0180_M8  (endoplasmic reticulum)

16717. PAS_chr2-2_0180_M8_s_COPII_normal_ERGL1A_sec_Sec12p_Sar1p_Sec23p_Sec24p_Erv29p_Bet1p_Bos1p_complex Pre budding complex forming for soluble proteins (PAS_chr2-2_0180_COPII_normal_ERGL1A_sec_Sec12p_Sar1p_Sec23p_Sec24p_Erv29p_Bet1p_Bos1p_complex)
   H2O + GTP + PAS_chr2-2_0180_M8 => Phosphate + H+ + GDP + PAS_chr2-2_0180_M8_COP_coated  (endoplasmic reticulum)

16718. PAS_chr2-2_0180_M8_s_COPII_normal_ERGL1A_sec_Sec12p_Sar1p_Shl23p_Lst1p_Erv29p_Bet1p_Bos1p_complex Pre budding complex forming for soluble proteins (PAS_chr2-2_0180_COPII_normal_ERGL1A_sec_Sec12p_Sar1p_Shl23p_Lst1p_Erv29p_Bet1p_Bos1p_complex)
   H2O + GTP + PAS_chr2-2_0180_M8 => Phosphate + H+ + GDP + PAS_chr2-2_0180_M8_COP_coated  (endoplasmic reticulum)

16719. PAS chr2-2 0180 M9 ERAD misfold sec Kar2p complex (PAS_chr2-2_0180_misfold_ERAD_sec_Kar2p_complex)
   4 ATP + 4 H2O + PAS_chr2-2_0180_M9 => 4 ADP + 4 Phosphate + 4 H+ + PAS_chr2-2_0180_M9_misf  (endoplasmic reticulum)

16720. PAS chr2-2 0180 M9 ERAD2B (PAS_chr2-2_0180_ERAD2B)
   PAS_chr2-2_0180_M9_misf => PAS_chr2-2_0180_M9_misf_G1  (endoplasmic reticulum)

16721. PAS_chr2-2_0180_M9_ER demanosylation_s_ERAD3A_sec_Mns1p_complex (PAS_chr2-2_0180_ERAD3A_sec_Mns1p_complex)
   H2O + PAS_chr2-2_0180_M9_misf_G1 => D-Mannose + PAS_chr2-2_0180_M9_misf_G2  (endoplasmic reticulum)

16722. PAS_chr2-2_0180_M9_ERNG_FL_NG_Htm1p_Pdi1P complex ER demanosylation (PAS_chr2-2_0180_ERAD4A_sec_Mnl1p_Pdi1p_complex)
   H2O + PAS_chr2-2_0180_M9_misf_G2 => D-Mannose + PAS_chr2-2_0180_M9_misf_G3  (endoplasmic reticulum)

16723. PAS chr2-2 0180 M9 GPImisfoldII (PAS_chr2-2_0180_ERAD5B)
   PAS_chr2-2_0180_M9_misf_G3 => PAS_chr2-2_0180_M9_misf_G4  (endoplasmic reticulum)

16724. PAS_chr2-2_0180_M9_Survaliancecplx formation of misfoled protein_Yos9p_Hrd3p_Hrd1p_Usa1p_Der1p (PAS_chr2-2_0180_ERADL_sec_Ubc6p_Ubc7p_Yos9p_Hrd1p_Hrd3p_Der1p_Usa1p_complex)
   PAS_chr2-2_0180_M9_misf_G4 => PAS_chr2-2_0180_M9_misf_G5  (endoplasmic reticulum)

16725. PAS chr2-2 0180 M9 cycle accumulation (PAS_chr2-2_0180_cycle_accumulation)
   PAS_chr2-2_0180_M9_misf => PAS_chr2-2_0180_M9_misf2  (endoplasmic reticulum)

16726. PAS chr2-2 0180 M9 cycle accumulation sec acc kar2p complex (PAS_chr2-2_0180_cycle_accumulation_sec_acc_Kar2p_complex)
   40 ATP + 40 H2O + PAS_chr2-2_0180_M9_misf2 => 40 ADP + 40 Phosphate + 40 H+ + PAS_chr2-2_0180_M9_misfolding_acc  (endoplasmic reticulum)

16727. PAS_chr2-2_0185_Post_translation_PSTA_sec_RAC_complex
   PAS_chr2-2_0185_peptide => PAS_chr2-2_0185_translocate_1  (cytoplasm)

16728. PAS_chr2-2_0185_Post_translation_PSTA_sec_Ssa1_Ydj1_Snl1_complex
   H2O + ATP + PAS_chr2-2_0185_translocate_1 => H+ + Phosphate + ADP + PAS_chr2-2_0185_translocate_2  (cytoplasm)

16729. PAS_chr2-2_0185_Post_translation_PSTA_sec_SEC61SEC63C_complex
   PAS_chr2-2_0185_translocate_2 => PAS_chr2-2_0185_translocate_3  (cytoplasm)

16730. PAS_chr2-2_0210_Post_translation_PSTA_sec_RAC_complex
   PAS_chr2-2_0210_peptide => PAS_chr2-2_0210_translocate_1  (cytoplasm)

16731. PAS_chr2-2_0210_Post_translation_PSTA_sec_Ssa1_Ydj1_Snl1_complex
   H2O + ATP + PAS_chr2-2_0210_translocate_1 => H+ + Phosphate + ADP + PAS_chr2-2_0210_translocate_2  (cytoplasm)

16732. PAS_chr2-2_0210_Post_translation_PSTA_sec_SEC61SEC63C_complex
   PAS_chr2-2_0210_translocate_2 => PAS_chr2-2_0210_translocate_3  (cytoplasm)

16733. PAS_chr2-2_0224_Post_translation_PSTA_sec_RAC_complex
   PAS_chr2-2_0224_peptide => PAS_chr2-2_0224_translocate_1  (cytoplasm)

16734. PAS_chr2-2_0224_Post_translation_PSTA_sec_Ssa1_Ydj1_Snl1_complex
   H2O + ATP + PAS_chr2-2_0224_translocate_1 => H+ + Phosphate + ADP + PAS_chr2-2_0224_translocate_2  (cytoplasm)

16735. PAS_chr2-2_0224_Post_translation_PSTA_sec_SEC61SEC63C_complex
   PAS_chr2-2_0224_translocate_2 => PAS_chr2-2_0224_translocate_3  (cytoplasm)

16736. PAS_chr2-2_0224_OG_EROG_Pmt2p_Pmt5p_Pmt1p_Pmt6p_Pmt4p_complex ER O-glycosylation (PAS_chr2-2_0224_OG_EROG_sec_Pmt2p_Pmt5p_Pmt1p_Pmt6p_Pmt4p_complex)
   Dolichyl phosphate D-mannose + PAS_chr2-2_0224 => Dolichyl phosphate + PAS_chr2-2_0224_OG_M1  (endoplasmic reticulum)

16737. PAS chr2-2 0224 OG M1 ERAD misfold sec Kar2p complex (PAS_chr2-2_0224_misfold_ERAD_sec_Kar2p_complex)
   4 ATP + 4 H2O + PAS_chr2-2_0224_OG_M1 => 4 ADP + 4 Phosphate + 4 H+ + PAS_chr2-2_0224_OG_M1_misf  (endoplasmic reticulum)

16738. PAS chr2-2 0224 OG M1 ERAD2B (PAS_chr2-2_0224_ERAD2B)
   PAS_chr2-2_0224_OG_M1_misf => PAS_chr2-2_0224_OG_M1_misf_G1  (endoplasmic reticulum)

16739. PAS_chr2-2_0224_OG_M1_ER no real function3 (PAS_chr2-2_0224_ERAD3B)
   PAS_chr2-2_0224_OG_M1_misf_G1 => PAS_chr2-2_0224_OG_M1_misf_G2  (endoplasmic reticulum)

16740. PAS_chr2-2_0224_OG_M1_ER no real function4 (PAS_chr2-2_0224_ERAD4B)
   PAS_chr2-2_0224_OG_M1_misf_G2 => PAS_chr2-2_0224_OG_M1_misf_G3  (endoplasmic reticulum)

16741. PAS chr2-2 0224 OG M1 GPImisfoldII (PAS_chr2-2_0224_ERAD5B)
   PAS_chr2-2_0224_OG_M1_misf_G3 => PAS_chr2-2_0224_OG_M1_misf_G4  (endoplasmic reticulum)

16742. PAS_chr2-2_0224_OG_M1_Survaliancecplx formation of misfoled protein_Yos9p_Hrd3p_Hrd1p_Usa1p_Der1p (PAS_chr2-2_0224_ERADL_sec_Ubc6p_Ubc7p_Yos9p_Hrd1p_Hrd3p_Der1p_Usa1p_complex)
   PAS_chr2-2_0224_OG_M1_misf_G4 => PAS_chr2-2_0224_OG_M1_misf_G5  (endoplasmic reticulum)

16743. PAS chr2-2 0224 OG M1 cycle accumulation (PAS_chr2-2_0224_cycle_accumulation)
   PAS_chr2-2_0224_OG_M1_misf => PAS_chr2-2_0224_OG_M1_misf2  (endoplasmic reticulum)

16744. PAS chr2-2 0224 OG M1 cycle accumulation sec acc kar2p complex (PAS_chr2-2_0224_cycle_accumulation_sec_acc_Kar2p_complex)
   40 ATP + 40 H2O + PAS_chr2-2_0224_OG_M1_misf2 => 40 ADP + 40 Phosphate + 40 H+ + PAS_chr2-2_0224_OG_M1_misfolding_acc  (endoplasmic reticulum)

16745. PAS_chr2-2_0224_OG_M1_s_COPII_normal_ERGL1A_sec_Sec12p_Sar1p_Sec23p_Sec24p_Erv29p_Bet1p_Bos1p_complex Pre budding complex forming for soluble proteins (PAS_chr2-2_0224_COPII_normal_ERGL1A_sec_Sec12p_Sar1p_Sec23p_Sec24p_Erv29p_Bet1p_Bos1p_complex)
   H2O + GTP + PAS_chr2-2_0224_OG_M1 => Phosphate + H+ + GDP + PAS_chr2-2_0224_OG_M1_COP_coated  (endoplasmic reticulum)

16746. PAS_chr2-2_0224_OG_M1_s_COPII_normal_ERGL1A_sec_Sec12p_Sar1p_Shl23p_Lst1p_Erv29p_Bet1p_Bos1p_complex Pre budding complex forming for soluble proteins (PAS_chr2-2_0224_COPII_normal_ERGL1A_sec_Sec12p_Sar1p_Shl23p_Lst1p_Erv29p_Bet1p_Bos1p_complex)
   H2O + GTP + PAS_chr2-2_0224_OG_M1 => Phosphate + H+ + GDP + PAS_chr2-2_0224_OG_M1_COP_coated  (endoplasmic reticulum)

16747. PAS_chr2-2_0350_Post_translation_PSTB_sec_Sgt2_Get4_Get5_complex
   PAS_chr2-2_0350_peptide => PAS_chr2-2_0350_translocate_1  (cytoplasm)

16748. PAS_chr2-2_0350_Post_translation_PSTB_sec_Get3_complex
   H2O + ATP + PAS_chr2-2_0350_translocate_1 => H+ + Phosphate + ADP + PAS_chr2-2_0350_translocate_2  (cytoplasm)

16749. PAS_chr2-2_0415 folding into c (PAS_chr2-2_0415_folding_c)
   PAS_chr2-2_0415_peptide => PAS_chr2-2_0415_folding  (cytoplasm)

16750. PAS_chr2-2_0415 Misfolding (PAS_chr2-2_0415_misfold_c)
   PAS_chr2-2_0415_folding => PAS_chr2-2_0415_misfolding  (cytoplasm)

16751. PAS_chr2-2_0415 Misfolding (PAS_chr2-2_0415_degradation_misfolding_c)
   PAS_chr2-2_0415_misfolding => PAS_chr2-2_0415_subunit  (cytoplasm)

16752. r_PAS_chr2-2_0415_subunit_degradation
   1181 H2O + 1181 ATP + PAS_chr2-2_0415_subunit => 1181 H+ + 1181 Phosphate + 28 L-Glutamine + 66 L-Glutamate + 1181 ADP + 10 L-Methionine + 100 L-Serine + 42 L-Alanine + 77 L-Aspartate + 29 Glycine + 55 L-Asparagine + 30 L-Arginine + 5 L-Tryptophan + 41 L-Phenylalanine + 63 L-Lysine + 29 L-Tyrosine + 36 L-Threonine + 11 L-Cysteine + 116 L-Leucine + 21 L-Histidine + 53 L-Valine + 29 L-Proline + 69 L-Isoleucine  (cytoplasm)

16753. PAS_chr2-2_0427 signal peptide recognition (PAS_chr2-2_0427_co_translation_TC_sec_SRPC_complex)
   PAS_chr2-2_0427_peptide => PAS_chr2-2_0427_translocate_1  (cytoplasm)

16754. PAS_chr2-2_0427 signal peptide recognition (PAS_chr2-2_0427_co_translation_TC_sec_SRC_complex)
   PAS_chr2-2_0427_translocate_1 => PAS_chr2-2_0427_translocate_2  (cytoplasm)

16755. Biding of PAS_chr2-2_0427-SRPC-SRC to the translocator SEC61C SRCPC and SRC dissociation (PAS_chr2-2_0427_co_translation_TC_sec_SEC61C_complex)
   2 H2O + 2 GTP + PAS_chr2-2_0427_translocate_2 => H+ + 2 Phosphate + 2 GDP + PAS_chr2-2_0427_translocate_3  (cytoplasm)

16756. Biding of PAS_chr2-2_0427-SRPC-SRC to the translocator SEC61C alternative SRCPC and SRC dissociation (PAS_chr2-2_0427_co_translation_TC_sec_SSH1C_complex)
   2 H2O + 2 GTP + PAS_chr2-2_0427_translocate_2 => H+ + 2 Phosphate + 2 GDP + PAS_chr2-2_0427_translocate_3  (cytoplasm)

16757. PAS_chr2-2_0453_Post_translation_PSTA_sec_RAC_complex
   PAS_chr2-2_0453_peptide => PAS_chr2-2_0453_translocate_1  (cytoplasm)

16758. PAS_chr2-2_0453_Post_translation_PSTA_sec_Ssa1_Ydj1_Snl1_complex
   H2O + ATP + PAS_chr2-2_0453_translocate_1 => H+ + Phosphate + ADP + PAS_chr2-2_0453_translocate_2  (cytoplasm)

16759. PAS_chr2-2_0453_Post_translation_PSTA_sec_SEC61SEC63C_complex
   PAS_chr2-2_0453_translocate_2 => PAS_chr2-2_0453_translocate_3  (cytoplasm)

16760. PAS_chr2-2_0475_Post_translation_PSTA_sec_RAC_complex
   PAS_chr2-2_0475_peptide => PAS_chr2-2_0475_translocate_1  (cytoplasm)

16761. PAS_chr2-2_0475_Post_translation_PSTA_sec_Ssa1_Ydj1_Snl1_complex
   H2O + ATP + PAS_chr2-2_0475_translocate_1 => H+ + Phosphate + ADP + PAS_chr2-2_0475_translocate_2  (cytoplasm)

16762. PAS_chr2-2_0475_Post_translation_PSTA_sec_SEC61SEC63C_complex
   PAS_chr2-2_0475_translocate_2 => PAS_chr2-2_0475_translocate_3  (cytoplasm)

16763. PAS_chr3_0122 folding into c (PAS_chr3_0122_folding_c)
   PAS_chr3_0122_peptide => PAS_chr3_0122_folding  (cytoplasm)

16764. PAS_chr3_0122 Misfolding (PAS_chr3_0122_misfold_c)
   PAS_chr3_0122_folding => PAS_chr3_0122_misfolding  (cytoplasm)

16765. PAS_chr3_0122 Misfolding (PAS_chr3_0122_degradation_misfolding_c)
   PAS_chr3_0122_misfolding => PAS_chr3_0122_subunit  (cytoplasm)

16766. r_PAS_chr3_0122_subunit_degradation
   210 H2O + 210 ATP + PAS_chr3_0122_subunit => 210 H+ + 210 Phosphate + 12 L-Glutamine + 10 L-Glutamate + 210 ADP + 3 L-Methionine + 7 L-Serine + 11 L-Alanine + 10 L-Aspartate + 8 Glycine + 8 L-Asparagine + 3 L-Arginine + 2 L-Tryptophan + 10 L-Phenylalanine + 8 L-Lysine + 5 L-Tyrosine + 9 L-Threonine + 3 L-Cysteine + 20 L-Leucine + 2 L-Histidine + 15 L-Valine + 4 L-Proline + 13 L-Isoleucine  (cytoplasm)

16767. PAS_chr3_0143 folding into c (PAS_chr3_0143_folding_c)
   PAS_chr3_0143_peptide => PAS_chr3_0143_folding  (cytoplasm)

16768. PAS_chr3_0143 Misfolding (PAS_chr3_0143_misfold_c)
   PAS_chr3_0143_folding => PAS_chr3_0143_misfolding  (cytoplasm)

16769. PAS_chr3_0143 Misfolding (PAS_chr3_0143_degradation_misfolding_c)
   PAS_chr3_0143_misfolding => PAS_chr3_0143_subunit  (cytoplasm)